# Fatty acid metabolism - Polaribacter sp. Q13
KEGG pathway polq01212
Organism: Polaribacter sp. Q13 (Prokaryotes > Bacteria > Bacteroidota > Polaribacter)
The steps and any description are KEGG's general ones. This genome's genes are matched to them by orthology.
Class: Pathway map

Fatty acid biosynthesis, elongation (module M00083, complete in this genome):
1) Acetyl-[acyl-carrier protein] + Malonyl-[acyl-carrier protein] => Acetoacetyl-[acp]. Acetyl-[acyl-carrier protein] + Malonyl-[acyl-carrier protein] <=> Acetoacetyl-[acp] + CO2 + Acyl-carrier protein (R04355, EC 2.3.1.179, 2.3.1.41). Catalysed by 3-oxoacyl-[acyl-carrier-protein] synthase I: JOP69_12020; 3-oxoacyl-[acyl-carrier-protein] synthase II: fabF (JOP69_11935).
2) Acetoacetyl-[acp] => (3R)-3-Hydroxybutanoyl-[acyl-carrier protein]. (3R)-3-Hydroxybutanoyl-[acyl-carrier protein] + NADP+ <=> Acetoacetyl-[acp] + NADPH + H+ (R04533, EC 1.1.1.100). Catalysed by 3-oxoacyl-[acyl-carrier protein] reductase: fabG (JOP69_02730), JOP69_08150, JOP69_08515, JOP69_17630.
3) (3R)-3-Hydroxybutanoyl-[acyl-carrier protein] => But-2-enoyl-[acyl-carrier protein]. (3R)-3-Hydroxybutanoyl-[acyl-carrier protein] <=> But-2-enoyl-[acyl-carrier protein] + H2O (R04428, EC 4.2.1.59). Catalysed by 3-hydroxyacyl-[acyl-carrier-protein] dehydratase: JOP69_12025; UDP-3-O-[3-hydroxymyristoyl] N-acetylglucosamine deacetylase / 3-hydroxyacyl-[acyl-carrier-protein] dehydratase: JOP69_02700.
4) But-2-enoyl-[acyl-carrier protein] => Butyryl-[acp]. Butyryl-[acp] + NAD+ <=> But-2-enoyl-[acyl-carrier protein] + NADH + H+ (R04429, EC 1.3.1.9). Catalysed by enoyl-[acyl-carrier protein] reductase I: JOP69_17275; enoyl-[acyl-carrier protein] reductase / trans-2-enoyl-CoA reductase (NAD+): JOP69_18400; enoyl-[acyl-carrier protein] reductase II: JOP69_05360. Alternatively: Butyryl-[acp] + NADP+ <=> But-2-enoyl-[acyl-carrier protein] + NADPH + H+ (R04430, EC 1.3.1.10). Catalysed by enoyl-[acyl-carrier protein] reductase I: JOP69_17275.
5) Butyryl-[acp] + Malonyl-[acyl-carrier protein] => 3-Oxohexanoyl-[acp]. Butyryl-[acp] + Malonyl-[acyl-carrier protein] <=> 3-Oxohexanoyl-[acp] + CO2 + Acyl-carrier protein (R04952, EC 2.3.1.179, 2.3.1.41). Catalysed by 3-oxoacyl-[acyl-carrier-protein] synthase I: JOP69_12020; 3-oxoacyl-[acyl-carrier-protein] synthase II: fabF.
6) 3-Oxohexanoyl-[acp] => (3R)-3-Hydroxyhexanoyl-[acyl-carrier protein]. (3R)-3-Hydroxyhexanoyl-[acyl-carrier protein] + NADP+ <=> 3-Oxohexanoyl-[acp] + NADPH + H+ (R04953, EC 1.1.1.100). Catalysed by 3-oxoacyl-[acyl-carrier protein] reductase: fabG, JOP69_08150, JOP69_08515, JOP69_17630.
7) (3R)-3-Hydroxyhexanoyl-[acyl-carrier protein] => trans-Hex-2-enoyl-[acp]. (3R)-3-Hydroxyhexanoyl-[acyl-carrier protein] <=> trans-Hex-2-enoyl-[acp] + H2O (R04954, EC 4.2.1.59). Catalysed by 3-hydroxyacyl-[acyl-carrier-protein] dehydratase: JOP69_12025; UDP-3-O-[3-hydroxymyristoyl] N-acetylglucosamine deacetylase / 3-hydroxyacyl-[acyl-carrier-protein] dehydratase: JOP69_02700.
8) trans-Hex-2-enoyl-[acp] => Hexanoyl-[acp]. Hexanoyl-[acp] + NAD+ <=> trans-Hex-2-enoyl-[acp] + NADH + H+ (R04955, EC 1.3.1.9). Catalysed by enoyl-[acyl-carrier protein] reductase I: JOP69_17275; enoyl-[acyl-carrier protein] reductase / trans-2-enoyl-CoA reductase (NAD+): JOP69_18400; enoyl-[acyl-carrier protein] reductase II: JOP69_05360. Alternatively: Hexanoyl-[acp] + NADP+ <=> trans-Hex-2-enoyl-[acp] + NADPH + H+ (R04956, EC 1.3.1.10). Catalysed by enoyl-[acyl-carrier protein] reductase I: JOP69_17275.
9) Hexanoyl-[acp] + Malonyl-[acyl-carrier protein] => 3-Oxooctanoyl-[acp]. Hexanoyl-[acp] + Malonyl-[acyl-carrier protein] <=> 3-Oxooctanoyl-[acp] + CO2 + Acyl-carrier protein (R04957, EC 2.3.1.179, 2.3.1.41). Catalysed by 3-oxoacyl-[acyl-carrier-protein] synthase I: JOP69_12020; 3-oxoacyl-[acyl-carrier-protein] synthase II: fabF.
10) 3-Oxooctanoyl-[acp] => (3R)-3-Hydroxyoctanoyl-[acyl-carrier protein]. (3R)-3-Hydroxyoctanoyl-[acyl-carrier protein] + NADP+ <=> 3-Oxooctanoyl-[acp] + NADPH + H+ (R04536, EC 1.1.1.100). Catalysed by 3-oxoacyl-[acyl-carrier protein] reductase: fabG, JOP69_08150, JOP69_08515, JOP69_17630.
11) (3R)-3-Hydroxyoctanoyl-[acyl-carrier protein] => trans-Oct-2-enoyl-[acp]. (3R)-3-Hydroxyoctanoyl-[acyl-carrier protein] <=> trans-Oct-2-enoyl-[acp] + H2O (R04537, EC 4.2.1.59). Catalysed by 3-hydroxyacyl-[acyl-carrier-protein] dehydratase: JOP69_12025; UDP-3-O-[3-hydroxymyristoyl] N-acetylglucosamine deacetylase / 3-hydroxyacyl-[acyl-carrier-protein] dehydratase: JOP69_02700.
12) trans-Oct-2-enoyl-[acp] => Octanoyl-[acp]. Octanoyl-[acp] + NAD+ <=> trans-Oct-2-enoyl-[acp] + NADH + H+ (R04958, EC 1.3.1.9). Catalysed by enoyl-[acyl-carrier protein] reductase I: JOP69_17275; enoyl-[acyl-carrier protein] reductase / trans-2-enoyl-CoA reductase (NAD+): JOP69_18400; enoyl-[acyl-carrier protein] reductase II: JOP69_05360. Alternatively: Octanoyl-[acp] + NADP+ <=> trans-Oct-2-enoyl-[acp] + NADPH + H+ (R04959, EC 1.3.1.10). Catalysed by enoyl-[acyl-carrier protein] reductase I: JOP69_17275.
13) Octanoyl-[acp] + Malonyl-[acyl-carrier protein] => 3-Oxodecanoyl-[acp]. Octanoyl-[acp] + Malonyl-[acyl-carrier protein] <=> 3-Oxodecanoyl-[acp] + CO2 + Acyl-carrier protein (R04960, EC 2.3.1.179, 2.3.1.41). Catalysed by 3-oxoacyl-[acyl-carrier-protein] synthase I: JOP69_12020; 3-oxoacyl-[acyl-carrier-protein] synthase II: fabF.
14) 3-Oxodecanoyl-[acp] => (3R)-3-Hydroxydecanoyl-[acyl-carrier protein]. (3R)-3-Hydroxydecanoyl-[acyl-carrier protein] + NADP+ <=> 3-Oxodecanoyl-[acp] + NADPH (R04534, EC 1.1.1.100). Catalysed by 3-oxoacyl-[acyl-carrier protein] reductase: fabG, JOP69_08150, JOP69_08515, JOP69_17630.
15) (3R)-3-Hydroxydecanoyl-[acyl-carrier protein] => trans-Dec-2-enoyl-[acp]. (3R)-3-Hydroxydecanoyl-[acyl-carrier protein] <=> trans-Dec-2-enoyl-[acp] + H2O (R04535, EC 4.2.1.59). Catalysed by 3-hydroxyacyl-[acyl-carrier-protein] dehydratase: JOP69_12025; UDP-3-O-[3-hydroxymyristoyl] N-acetylglucosamine deacetylase / 3-hydroxyacyl-[acyl-carrier-protein] dehydratase: JOP69_02700.
16) trans-Dec-2-enoyl-[acp] => Decanoyl-[acp]. Decanoyl-[acp] + NAD+ <=> trans-Dec-2-enoyl-[acp] + NADH + H+ (R04961, EC 1.3.1.9). Catalysed by enoyl-[acyl-carrier protein] reductase I: JOP69_17275; enoyl-[acyl-carrier protein] reductase / trans-2-enoyl-CoA reductase (NAD+): JOP69_18400; enoyl-[acyl-carrier protein] reductase II: JOP69_05360. Alternatively: Decanoyl-[acp] + NADP+ <=> trans-Dec-2-enoyl-[acp] + NADPH + H+ (R04962, EC 1.3.1.10). Catalysed by enoyl-[acyl-carrier protein] reductase I: JOP69_17275.
17) Decanoyl-[acp] + Malonyl-[acyl-carrier protein] => 3-Oxododecanoyl-[acp]. Decanoyl-[acp] + Malonyl-[acyl-carrier protein] <=> 3-Oxododecanoyl-[acp] + CO2 + Acyl-carrier protein (R04963, EC 2.3.1.179, 2.3.1.41). Catalysed by 3-oxoacyl-[acyl-carrier-protein] synthase I: JOP69_12020; 3-oxoacyl-[acyl-carrier-protein] synthase II: fabF.
18) 3-Oxododecanoyl-[acp] => (3R)-3-Hydroxydodecanoyl-[acyl-carrier protein]. (3R)-3-Hydroxydodecanoyl-[acyl-carrier protein] + NADP+ <=> 3-Oxododecanoyl-[acp] + NADPH + H+ (R04964, EC 1.1.1.100). Catalysed by 3-oxoacyl-[acyl-carrier protein] reductase: fabG, JOP69_08150, JOP69_08515, JOP69_17630.
19) (3R)-3-Hydroxydodecanoyl-[acyl-carrier protein] => trans-Dodec-2-enoyl-[acp]. (3R)-3-Hydroxydodecanoyl-[acyl-carrier protein] <=> trans-Dodec-2-enoyl-[acp] + H2O (R04965, EC 4.2.1.59). Catalysed by 3-hydroxyacyl-[acyl-carrier-protein] dehydratase: JOP69_12025; UDP-3-O-[3-hydroxymyristoyl] N-acetylglucosamine deacetylase / 3-hydroxyacyl-[acyl-carrier-protein] dehydratase: JOP69_02700.
20) trans-Dodec-2-enoyl-[acp] => Dodecanoyl-[acyl-carrier protein]. Dodecanoyl-[acyl-carrier protein] + NAD+ <=> trans-Dodec-2-enoyl-[acp] + NADH + H+ (R04724, EC 1.3.1.9). Catalysed by enoyl-[acyl-carrier protein] reductase I: JOP69_17275; enoyl-[acyl-carrier protein] reductase / trans-2-enoyl-CoA reductase (NAD+): JOP69_18400; enoyl-[acyl-carrier protein] reductase II: JOP69_05360. Alternatively: Dodecanoyl-[acyl-carrier protein] + NADP+ <=> trans-Dodec-2-enoyl-[acp] + NADPH + H+ (R04725, EC 1.3.1.10). Catalysed by enoyl-[acyl-carrier protein] reductase I: JOP69_17275.
21) Dodecanoyl-[acyl-carrier protein] + Malonyl-[acyl-carrier protein] => 3-Oxotetradecanoyl-[acp]. Dodecanoyl-[acyl-carrier protein] + Malonyl-[acyl-carrier protein] <=> 3-Oxotetradecanoyl-[acp] + CO2 + Acyl-carrier protein (R04726, EC 2.3.1.179, 2.3.1.41). Catalysed by 3-oxoacyl-[acyl-carrier-protein] synthase I: JOP69_12020; 3-oxoacyl-[acyl-carrier-protein] synthase II: fabF.
22) 3-Oxotetradecanoyl-[acp] => (3R)-3-Hydroxytetradecanoyl-[acyl-carrier protein]. (3R)-3-Hydroxytetradecanoyl-[acyl-carrier protein] + NADP+ <=> 3-Oxotetradecanoyl-[acp] + NADPH + H+ (R04566, EC 1.1.1.100). Catalysed by 3-oxoacyl-[acyl-carrier protein] reductase: fabG, JOP69_08150, JOP69_08515, JOP69_17630.
23) (3R)-3-Hydroxytetradecanoyl-[acyl-carrier protein] => trans-Tetradec-2-enoyl-[acp]. (3R)-3-Hydroxytetradecanoyl-[acyl-carrier protein] <=> trans-Tetradec-2-enoyl-[acp] + H2O (R04568, EC 4.2.1.59). Catalysed by 3-hydroxyacyl-[acyl-carrier-protein] dehydratase: JOP69_12025; UDP-3-O-[3-hydroxymyristoyl] N-acetylglucosamine deacetylase / 3-hydroxyacyl-[acyl-carrier-protein] dehydratase: JOP69_02700.
24) trans-Tetradec-2-enoyl-[acp] => Tetradecanoyl-[acp]. Tetradecanoyl-[acp] + NAD+ <=> trans-Tetradec-2-enoyl-[acp] + NADH + H+ (R04966, EC 1.3.1.9). Catalysed by enoyl-[acyl-carrier protein] reductase I: JOP69_17275; enoyl-[acyl-carrier protein] reductase / trans-2-enoyl-CoA reductase (NAD+): JOP69_18400; enoyl-[acyl-carrier protein] reductase II: JOP69_05360. Alternatively: Tetradecanoyl-[acp] + NADP+ <=> trans-Tetradec-2-enoyl-[acp] + NADPH + H+ (R04967, EC 1.3.1.10). Catalysed by enoyl-[acyl-carrier protein] reductase I: JOP69_17275.
25) Tetradecanoyl-[acp] + Malonyl-[acyl-carrier protein] => 3-Oxohexadecanoyl-[acp]. Tetradecanoyl-[acp] + Malonyl-[acyl-carrier protein] <=> 3-Oxohexadecanoyl-[acp] + CO2 + Acyl-carrier protein (R04968, EC 2.3.1.179, 2.3.1.41). Catalysed by 3-oxoacyl-[acyl-carrier-protein] synthase I: JOP69_12020; 3-oxoacyl-[acyl-carrier-protein] synthase II: fabF.
26) 3-Oxohexadecanoyl-[acp] => (3R)-3-Hydroxypalmitoyl-[acyl-carrier protein]. (3R)-3-Hydroxypalmitoyl-[acyl-carrier protein] + NADP+ <=> 3-Oxohexadecanoyl-[acp] + NADPH + H+ (R04543, EC 1.1.1.100). Catalysed by 3-oxoacyl-[acyl-carrier protein] reductase: fabG, JOP69_08150, JOP69_08515, JOP69_17630.
27) (3R)-3-Hydroxypalmitoyl-[acyl-carrier protein] => trans-Hexadec-2-enoyl-[acp]. (3R)-3-Hydroxypalmitoyl-[acyl-carrier protein] <=> trans-Hexadec-2-enoyl-[acp] + H2O (R04544, EC 4.2.1.59). Catalysed by 3-hydroxyacyl-[acyl-carrier-protein] dehydratase: JOP69_12025; UDP-3-O-[3-hydroxymyristoyl] N-acetylglucosamine deacetylase / 3-hydroxyacyl-[acyl-carrier-protein] dehydratase: JOP69_02700.
28) trans-Hexadec-2-enoyl-[acp] => Hexadecanoyl-[acp]. Hexadecanoyl-[acp] + NAD+ <=> trans-Hexadec-2-enoyl-[acp] + NADH + H+ (R04969, EC 1.3.1.9). Catalysed by enoyl-[acyl-carrier protein] reductase I: JOP69_17275; enoyl-[acyl-carrier protein] reductase / trans-2-enoyl-CoA reductase (NAD+): JOP69_18400; enoyl-[acyl-carrier protein] reductase II: JOP69_05360. Alternatively: Hexadecanoyl-[acp] + NADP+ <=> trans-Hexadec-2-enoyl-[acp] + NADPH + H+ (R04970, EC 1.3.1.10). Catalysed by enoyl-[acyl-carrier protein] reductase I: JOP69_17275.

Fatty acid biosynthesis, initiation (module M00082, complete in this genome):
1) Acetyl-CoA => Malonyl-CoA. ATP + Acetyl-CoA + HCO3- <=> ADP + Orthophosphate + Malonyl-CoA (R00742, EC 6.4.1.2). Catalysed by acetyl-CoA carboxylase, biotin carboxylase subunit: accC (JOP69_16050); acetyl-CoA carboxylase carboxyl transferase subunit alpha: JOP69_07365; acetyl-CoA carboxylase carboxyl transferase subunit beta: accD (JOP69_14350); acetyl-CoA carboxylase biotin carboxyl carrier protein: accB (JOP69_16045).
2) Malonyl-CoA => Malonyl-[acyl-carrier protein]. Malonyl-CoA + Acyl-carrier protein <=> CoA + Malonyl-[acyl-carrier protein] (R01626, EC 2.3.1.39). Catalysed by [acyl-carrier-protein] S-malonyltransferase: fabD (JOP69_08925).
3) From the substrate of step 1: Acetyl-CoA => Acetyl-[acyl-carrier protein]. Reaction R01624. No gene is listed for this step.
4) Acetyl-[acyl-carrier protein] + Malonyl-[acyl-carrier protein] => Acetoacetyl-[acp]. Reaction R04355 (JOP69_12020, fabF), as in step 1 of module M00083.
- Alternative to steps 3-4: Acetyl-CoA + Malonyl-[acyl-carrier protein] => Acetoacetyl-[acp]. Acetyl-CoA + Malonyl-[acyl-carrier protein] <=> Acetoacetyl-[acp] + CoA + CO2 (R10707, EC 2.3.1.180). Catalysed by 3-oxoacyl-[acyl-carrier-protein] synthase III: JOP69_00170, JOP69_08590, JOP69_16040.

Further reactions:
- (S)-3-Hydroxyhexadecanoyl-CoA <=> 3-Oxopalmitoyl-CoA. (S)-3-Hydroxyhexadecanoyl-CoA + NAD+ <=> 3-Oxopalmitoyl-CoA + NADH + H+ (R04737, EC 1.1.1.35). Catalysed by 3-hydroxyacyl-CoA dehydrogenase: JOP69_08425.
- 3-Oxopalmitoyl-CoA <=> Tetradecanoyl-CoA + Acetyl-CoA. Tetradecanoyl-CoA + Acetyl-CoA <=> CoA + 3-Oxopalmitoyl-CoA (R03991, EC 2.3.1.16). Catalysed by acetyl-CoA acyltransferase: JOP69_08430.
- (S)-3-Hydroxytetradecanoyl-CoA <=> 3-Oxotetradecanoyl-CoA. (S)-3-Hydroxytetradecanoyl-CoA + NAD+ <=> 3-Oxotetradecanoyl-CoA + NADH (R04739, EC 1.1.1.35). Catalysed by 3-hydroxyacyl-CoA dehydrogenase: JOP69_08425.
- 3-Oxotetradecanoyl-CoA <=> Lauroyl-CoA + Acetyl-CoA. Lauroyl-CoA + Acetyl-CoA <=> CoA + 3-Oxotetradecanoyl-CoA (R03858, EC 2.3.1.16). Catalysed by acetyl-CoA acyltransferase: JOP69_08430.
- (S)-3-Hydroxydodecanoyl-CoA <=> 3-Oxododecanoyl-CoA. (S)-3-Hydroxydodecanoyl-CoA + NAD+ <=> 3-Oxododecanoyl-CoA + NADH + H+ (R04741, EC 1.1.1.35). Catalysed by 3-hydroxyacyl-CoA dehydrogenase: JOP69_08425.
- 3-Oxododecanoyl-CoA <=> Decanoyl-CoA + Acetyl-CoA. Decanoyl-CoA + Acetyl-CoA <=> CoA + 3-Oxododecanoyl-CoA (R04742, EC 2.3.1.16). Catalysed by acetyl-CoA acyltransferase: JOP69_08430.
- (S)-Hydroxydecanoyl-CoA <=> 3-Oxodecanoyl-CoA. (S)-Hydroxydecanoyl-CoA + NAD+ <=> 3-Oxodecanoyl-CoA + NADH + H+ (R04743, EC 1.1.1.35). Catalysed by 3-hydroxyacyl-CoA dehydrogenase: JOP69_08425.
- 3-Oxodecanoyl-CoA <=> Octanoyl-CoA + Acetyl-CoA. Octanoyl-CoA + Acetyl-CoA <=> CoA + 3-Oxodecanoyl-CoA (R03778, EC 2.3.1.16). Catalysed by acetyl-CoA acyltransferase: JOP69_08430.
- (S)-3-Hydroxyoctanoyl-CoA <=> 3-Oxooctanoyl-CoA. (S)-3-Hydroxyoctanoyl-CoA + NAD+ <=> 3-Oxooctanoyl-CoA + NADH + H+ (R04745, EC 1.1.1.35). Catalysed by 3-hydroxyacyl-CoA dehydrogenase: JOP69_08425.
- 3-Oxooctanoyl-CoA <=> Hexanoyl-CoA + Acetyl-CoA. Hexanoyl-CoA + Acetyl-CoA <=> CoA + 3-Oxooctanoyl-CoA (R04747, EC 2.3.1.16). Catalysed by acetyl-CoA acyltransferase: JOP69_08430.
- (S)-Hydroxyhexanoyl-CoA <=> 3-Oxohexanoyl-CoA. (S)-Hydroxyhexanoyl-CoA + NAD+ <=> 3-Oxohexanoyl-CoA + NADH + H+ (R04748, EC 1.1.1.35). Catalysed by 3-hydroxyacyl-CoA dehydrogenase: JOP69_08425.
- 3-Oxohexanoyl-CoA <=> Butanoyl-CoA + Acetyl-CoA. Acetyl-CoA + Butanoyl-CoA <=> CoA + 3-Oxohexanoyl-CoA (R01177, EC 2.3.1.16, 2.3.1.9). Catalysed by acetyl-CoA C-acetyltransferase: JOP69_07315; acetyl-CoA acyltransferase: JOP69_08430.
- (S)-3-Hydroxybutanoyl-CoA <=> Acetoacetyl-CoA. (S)-3-Hydroxybutanoyl-CoA + NAD+ <=> Acetoacetyl-CoA + NADH + H+ (R01975, EC 1.1.1.35). Catalysed by 3-hydroxyacyl-CoA dehydrogenase: JOP69_08425.
- Acetoacetyl-CoA <=> Acetyl-CoA. 2 Acetyl-CoA <=> CoA + Acetoacetyl-CoA (R00238, EC 2.3.1.16, 2.3.1.9). Catalysed by acetyl-CoA C-acetyltransferase: JOP69_07315; acetyl-CoA acyltransferase: JOP69_08430.
- Hexadecanoic acid => Palmitoyl-CoA. ATP + Hexadecanoic acid + CoA <=> AMP + Palmitoyl-CoA + Diphosphate (R01280, EC 6.2.1.3). Catalysed by long-chain-fatty-acid---CoA ligase: JOP69_04205, JOP69_07185.
- Hexadecanoyl-[acp] => 3-Oxostearoyl-[acp]. Hexadecanoyl-[acp] + Malonyl-[acyl-carrier protein] <=> 3-Oxostearoyl-[acp] + Acyl-carrier protein + CO2 (R07762, EC 2.3.1.179, 2.3.1.41). Catalysed by 3-oxoacyl-[acyl-carrier-protein] synthase I: JOP69_12020; 3-oxoacyl-[acyl-carrier-protein] synthase II: fabF.
- 3-Oxostearoyl-[acp] => (3R)-3-Hydroxyoctadecanoyl-[acyl-carrier protein]. 3-Oxostearoyl-[acp] + NADPH + H+ <=> (3R)-3-Hydroxyoctadecanoyl-[acyl-carrier protein] + NADP+ (R07763, EC 1.1.1.100). Catalysed by 3-oxoacyl-[acyl-carrier protein] reductase: fabG, JOP69_08150, JOP69_08515, JOP69_17630.
- (3R)-3-Hydroxyoctadecanoyl-[acyl-carrier protein] => (2E)-Octadecenoyl-[acp]. (3R)-3-Hydroxyoctadecanoyl-[acyl-carrier protein] <=> (2E)-Octadecenoyl-[acp] + H2O (R07764, EC 2.3.1.-, 4.2.1.-). Catalysed by 3-hydroxyacyl-[acyl-carrier-protein] dehydratase: JOP69_12025.
- (2E)-Octadecenoyl-[acp] => Octadecanoyl-[acyl-carrier protein]. (2E)-Octadecenoyl-[acp] + NADH + H+ <=> Octadecanoyl-[acyl-carrier protein] + NAD+ (R07765, EC 1.3.1.9). Catalysed by enoyl-[acyl-carrier protein] reductase I: JOP69_17275; enoyl-[acyl-carrier protein] reductase II: JOP69_05360.
- Links Octadecanoyl-[acyl-carrier protein] and Oleoyl-[acyl-carrier protein]. Octadecanoyl-[acyl-carrier protein] + 2 Reduced ferredoxin + Oxygen + 2 H+ <=> Oleoyl-[acyl-carrier protein] + 2 Oxidized ferredoxin + 2 H2O (R03370, EC 1.14.19.2). Catalysed by acyl-[acyl-carrier protein] desaturase: JOP69_10910.
- Links Stearoyl-CoA and Oleoyl-CoA. Stearoyl-CoA + 2 Ferrocytochrome b5 + Oxygen + 2 H+ <=> Oleoyl-CoA + 2 Ferricytochrome b5 + 2 H2O (R02222, EC 1.14.19.1). Catalysed by stearoyl-CoA desaturase (Delta-9 desaturase): JOP69_02950.

Modules complete in this genome:
- beta-Oxidation, acyl-CoA synthesis (M00086)
- Fatty acid biosynthesis, initiation (M00082)
- Fatty acid biosynthesis, elongation (M00083)
